One subsystem of . (ModelSEED/MicrobiomeNotebooks), a genome-scale metabolic model of Lachnospira eligens ATCC 27750: 13 reactions and 27 genes.
The model file names no subsystems; reactions are grouped by the subsystem or pathway that their identifiers have in BiGG, VMH, KEGG or MetaCyc, so a group may be only a fragment of its pathway.

reaction | equation | compartment | EC | gene rule | PMID
Carbon-dioxide:ammonia ligase (ADP-forming,carbamate-phosphorylating) | H2O + 2 ATP + CO2 + NH3 => 2 ADP + Phosphate + 3 H+ + Carbamoylphosphate | cytosol | 6.3.4.16, 6.3.4.16- | OIBLLI_09155 | -
L-Alanine:NAD+ oxidoreductase (deaminating) | NADH + NH3 + Pyruvate + H+ => H2O + NAD + L-Alanine | cytosol | 1.4.1.1 | - | -
L-Aspartic acid:oxygen oxidoreductase (deaminating) | H2O + O2 + L-Aspartate => NH3 + H2O2 + Oxaloacetate | cytosol | 1.4.3.16, 1.4.3.2 | OIBLLI_00290 | -
L-Aspartate:2-oxoglutarate aminotransferase | 2-Oxoglutarate + L-Aspartate <=> L-Glutamate + Oxaloacetate | cytosol | 2.6.1.1 | OIBLLI_01160 or OIBLLI_01850 or OIBLLI_04250 or OIBLLI_06750 or OIBLLI_08320 or OIBLLI_10220 or OIBLLI_10345 or OIBLLI_11275 or OIBLLI_12495 or OIBLLI_04250 or OIBLLI_06415 | -
L-glutamine:D-fructose-6-phosphate isomerase (deaminating) | L-Glutamine + D-fructose-6-phosphate <=> L-Glutamate + D-Glucosamine phosphate | cytosol | 2.6.1.16 | OIBLLI_01205 | -
L-Glutamate:ammonia ligase (ADP-forming) | ATP + NH3 + L-Glutamate => ADP + Phosphate + L-Glutamine + H+ | cytosol | 6.3.1.2 | OIBLLI_08435 or OIBLLI_05210 or OIBLLI_08435 | -
L-aspartate:L-glutamine amido-ligase (AMP-forming) | H2O + ATP + L-Aspartate + L-Glutamine => PPi + AMP + L-Glutamate + 2 H+ + L-Asparagine | cytosol | 6.3.5.4 | OIBLLI_01045 | -
L-Glutamate:NADP+ oxidoreductase (deaminating) | H2O + NADP + L-Glutamate <=> NADPH + NH3 + 2-Oxoglutarate + H+ | cytosol | 1.4.1.3, 1.4.1.4 | OIBLLI_09480 or OIBLLI_00395 or OIBLLI_06330 or OIBLLI_00390 or OIBLLI_09835 | -
L-Glutamate:NADP+ oxidoreductase (transaminating) | NADP + 2 L-Glutamate <=> NADPH + 2-Oxoglutarate + L-Glutamine + H+ | cytosol | 1.4.1.13 | (OIBLLI_00390 or OIBLLI_09835) and (OIBLLI_00395 or OIBLLI_06330) | -
L-Glutamine amidohydrolase | H2O + L-Glutamine => NH3 + L-Glutamate | cytosol | 3.5.1.2, 3.5.1.38, 6.3.5.4 | OIBLLI_00980 and OIBLLI_12560 and OIBLLI_12565 | -
L-Asparagine amidohydrolase | H2O + L-Asparagine => NH3 + L-Aspartate | cytosol | 3.5.1.1, 3.5.1.38 | OIBLLI_12290 | -
L-Citrulline:L-aspartate ligase (AMP-forming) | ATP + L-Aspartate + Citrulline => PPi + AMP + 2 H+ + L-Argininosuccinate | cytosol | 6.3.4.5 | OIBLLI_04435 | -
2-(Nomega-L-arginino)succinate arginine-lyase (fumarate-forming) | L-Argininosuccinate <=> L-Arginine + Fumarate | cytosol | 4.3.2.1 | OIBLLI_01355 | -

Genes: OIBLLI_00290, OIBLLI_01045, OIBLLI_01355, OIBLLI_01205, OIBLLI_08435, OIBLLI_05210, OIBLLI_09155, OIBLLI_00980, OIBLLI_12560, OIBLLI_12565, OIBLLI_09480, OIBLLI_00395, OIBLLI_06330, OIBLLI_00390, OIBLLI_09835, OIBLLI_01160, OIBLLI_01850, OIBLLI_04250, OIBLLI_06750, OIBLLI_08320, OIBLLI_10220, OIBLLI_10345, OIBLLI_11275, OIBLLI_12495, OIBLLI_06415, OIBLLI_04435, OIBLLI_12290

Subsystem: Alanine, aspartate and glutamate metabolism